bin38.mdl (vicru93/Community-scale-metabolic-modelling-in-AD): Carbon fixation in photosynthetic organisms
Organism: an organism or community that the file does not name
3 reactions and 12 genes.
The model file names no subsystems; reactions are grouped by the subsystem or pathway that their identifiers have in BiGG, VMH, KEGG or MetaCyc, so a group may be only a fragment of its pathway.

reaction | equation | compartment | EC | gene rule | PMID
rxn01334_c0: Sedoheptulose 1,7-bisphosphate D-glyceraldehyde-3-phosphate-lyase | Sedoheptulose 1,7-bisphosphate <=> Glycerone-phosphate + D-Erythrose4-phosphate | cytosol | 4.1.2.-, 4.1.2.13 | bin38.fa_assembly.RAST.CDS.46_mRNA and bin38.fa_assembly.RAST.CDS.46 | -
rxn00785_c0: D-Fructose 6-phosphate:D-glyceraldehyde-3-phosphate glycolaldehyde transferase | D-fructose-6-phosphate + Glyceraldehyde3-phosphate <=> D-Xylulose5-phosphate + D-Erythrose4-phosphate | cytosol | 2.2.1.1 | (bin38.fa_assembly.RAST.CDS.2004_mRNA and bin38.fa_assembly.RAST.CDS.2004) or (bin38.fa_assembly.RAST.CDS.1014_mRNA and bin38.fa_assembly.RAST.CDS.1668_mRNA and bin38.fa_assembly.RAST.CDS.1014 and bin38.fa_assembly.RAST.CDS.1668) or (bin38.fa_assembly.RAST.CDS.1669_mRNA and bin38.fa_assembly.RAST.CDS.1013 and bin38.fa_assembly.RAST.CDS.1013_mRNA and bin38.fa_assembly.RAST.CDS.1669) | -
rxn01345_c0: Sedoheptulose 1,7-bisphosphate 1-phosphohydrolase | H2O + Sedoheptulose 1,7-bisphosphate => Phosphate + Sedoheptulose7-phosphate | cytosol | 3.1.3.37, 3.1.3.11 | - | -